ecoli_core_20250515_8518 (LMSE/kinGEMs): Glutamate metabolism
Organism: Escherichia coli str. K-12 substr. MG1655
4 reactions and 8 genes.
The model file names no subsystems; reactions are grouped by the subsystem or pathway that their identifiers have in BiGG, VMH, KEGG or MetaCyc, so a group may be only a fragment of its pathway.

1. Glutamine synthetase, EC 6.3.1.2
   ATP + L-Glutamate + Ammonium → ADP + L-Glutamine + H+ + Phosphate  (cytosol)
   Genes: glnA or puuA
   Rhea 16172, 16171; KEGG R00253; MetaNetX MNXR100024

2. Glutaminase, EC 6.3.5.2, 4.3.3.6, 6.3.5.5, 1.4.7.1, 6.3.5.4, 3.5.1.2, 6.3.4.2, 1.4.1.13, 3.5.1.38
   L-Glutamine + H2O → L-Glutamate + Ammonium  (cytosol)
   Genes: pabB or glsA or glsB
   Rhea 15892, 15889; KEGG R00256; MetaNetX MNXR100030

3. Glutamate dehydrogenase (NADP), EC 1.4.1.13, 1.4.1.3, 1.4.1.4
   L-Glutamate + H2O + NADP+ → 2-Oxoglutarate + H+ + NADPH + Ammonium  (cytosol)
   Genes: gdhA
   Rhea 11613, 11614; KEGG R00248; MetaNetX MNXR100086

4. Glutamate synthase (NADPH), EC 1.4.1.13
   2-Oxoglutarate + L-Glutamine + H+ + NADPH → 2 L-Glutamate + NADP+  (cytosol)
   Genes: gltB and gltD
   Rhea 15503, 15501; KEGG R00114; MetaNetX MNXR100291